One subsystem of 1338.85 (emmamglass/PATHGENN), a genome-scale metabolic model of Streptococcus intermedius: 4 reactions and 4 genes.
The model file names no subsystems; reactions are grouped by the subsystem or pathway that their identifiers have in BiGG, VMH, KEGG or MetaCyc, so a group may be only a fragment of its pathway.
Identifiers like frc:KX01_414 are KEGG genes, often of other species, which seem to stand in for this genome's matching genes.

- HCN + H2S2O3 <-> Thiocyanate + Sulfite + H+ in the cytosol. thiosulfate:cyanide sulfurtranserase (EC 2.8.1.1), encoded by frc:KX01_414.
- Alkanesulfonate + O2 + FMNH2 <-> H2O + FMN + Sulfite + RCHO in the cytosol. alkanesulfonate, reduced-FMN:oxygen oxidoreductase (EC 1.14.14.5), encoded by pam:PANA_1376.
- H2O + 3-phosphoadenylylsulfate -> Phosphate + APS in the cytosol. 3'-Phospho-5'-Adenylyl Sulfate 3'-Phosphohydrolase (EC 3.1.3.7), encoded by cdc:CD196_1175 or sie:SCIM_1135.
- H2O + Homocysteine -> NH3 + H+ + 2-Oxobutyrate + H2S in the cytosol. L-Homocysteine Hydrogen-Sulfide-Lyase (Deaminating; 2-Oxobutanoate-Forming) (EC 4.4.1.2), no gene assigned.

Subsystem: Sulfur metabolism